72759.16 (emmamglass/PATHGENN): Inositol phosphate metabolism
Organism: Staphylococcus aureus
3 reactions and 4 genes.
The model file names no subsystems; reactions are grouped by the subsystem or pathway that their identifiers have in BiGG, VMH, KEGG or MetaCyc, so a group may be only a fragment of its pathway.
Gene identifiers with a prefix, such as sau:SA0958, appear to be sequence matches in KEGG and can belong to other species.

1. 1D-myo-Inositol 1-phosphate phosphohydrolase (rxn30897_c), EC 3.1.3.25
   Inositol 1-phosphate + H2O => L-Inositol + Phosphate  (cytosol)
   Genes: sau:SA0958 or sav:SAV2311

2. 1D-myo-Inositol 4-phosphate phosphohydrolase (rxn28169_c), EC 3.1.3.25
   Inositol 4-phosphate + H2O => Phosphate + L-Inositol  (cytosol)
   Genes: sau:SA0958 or sav:SAV2311

3. D-Chiro-Inositol:Nad+ Oxidoreductase (rxn16798_c), EC 1.1.1.18, 1.1.1.369
   (+)-chiro-inositol + NAD <=> (2R,3R,4S,5S,6R)-2,3,4,5,6-pentahydroxycyclohexanone + NADH + H+  (cytosol)
   Genes: muh:HYN43_022425 or pswu:SY83_02090

Genes: sau:SA0958, sav:SAV2311, muh:HYN43_022425, pswu:SY83_02090